AGORA2 Streptococcus pneumoniae GA16531: Peptide metabolism
Organism: Streptococcus pneumoniae GA16531
18 reactions and 2 genes.

1. Hydrolysis of L-alanyl-L-aspartate (ALAASP1c), EC 3.4.11.23
   L-alanyl-L-aspartate + H2O ⇌ L-alanine + L-aspartate  (cytosol)
   Genes: SPAR40_RS09115 or SPAR40_RS05020

2. Hydrolysis of L-alanyl-L-glutamine (ALAGLN1c), EC 3.4.11.23
   L-alanyl-L-glutamine + H2O ⇌ L-alanine + L-glutamine  (cytosol)
   Genes: SPAR40_RS09115 or SPAR40_RS05020

3. Hydrolysis of L-alanyl-L-glutamate (ALAGLU1c), EC 3.4.11.23
   L-alanyl-L-glutamate + H2O ⇌ L-alanine + L-glutamate  (cytosol)
   Genes: SPAR40_RS09115 or SPAR40_RS05020

4. Hydrolysis of L-alanylglycine (ALAGLY1c), EC 3.4.11.23
   L-alanylglycine + H2O ⇌ L-alanine + Glycine  (cytosol)
   Genes: SPAR40_RS09115 or SPAR40_RS05020

5. Hydrolysis of L-alanyl-L-histidine (ALAHIS1c), EC 3.4.11.23
   L-alanyl-L-histidine + H2O ⇌ L-alanine + L-histidine  (cytosol)
   Genes: SPAR40_RS09115 or SPAR40_RS05020

6. Hydrolysis of L-alanyl-L-leucine (ALALEU1c), EC 3.4.11.23
   L-alanyl-L-leucine + H2O ⇌ L-alanine + L-leucine  (cytosol)
   Genes: SPAR40_RS09115 or SPAR40_RS05020

7. Hydrolysis of L-alanyl-L-threonine (ALATHR1c), EC 3.4.11.23
   L-alanyl-L-threonine + H2O ⇌ L-alanine + L-threonine  (cytosol)
   Genes: SPAR40_RS09115 or SPAR40_RS05020

8. Hydrolysis of L-methionyl-L-alanine (METALA1c), EC 3.4.11.23
   H2O + L-methionyl-L-alanine ⇌ L-alanine + L-methionine  (cytosol)
   Genes: SPAR40_RS09115 or SPAR40_RS05020

9. Hydrolysis of Glycyl-L-methionine (GLYMET1c), EC 3.4.11.23
   Glycyl-L-methionine + H2O ⇌ Glycine + L-methionine  (cytosol)
   Genes: SPAR40_RS09115 or SPAR40_RS05020

10. Hydrolysis of Glycyl-L-asparagine (GLYASN1c), EC 3.4.11.23
   Glycyl-L-asparagine + H2O ⇌ L-asparagine + Glycine  (cytosol)
   Genes: SPAR40_RS09115 or SPAR40_RS05020

11. Hydrolysis of Glycyl-L-aspartate (GLYASP1c), EC 3.4.11.23
   Glycyl-L-aspartate + H2O ⇌ L-aspartate + Glycine  (cytosol)
   Genes: SPAR40_RS09115 or SPAR40_RS05020

12. Hydrolysis of Glycyl-L-glutamine (GLYGLN1c), EC 3.4.11.23
   Glycyl-L-glutamine + H2O ⇌ L-glutamine + Glycine  (cytosol)
   Genes: SPAR40_RS09115 or SPAR40_RS05020

13. Hydrolysis of Glycyl-L-glutamate (GLYGLU1c), EC 3.4.11.23
   Glycyl-L-glutamate + H2O ⇌ L-glutamate + Glycine  (cytosol)
   Genes: SPAR40_RS09115 or SPAR40_RS05020

14. Hydrolysis of Glycylleucine (GLYLEUHYDROc), EC 3.4.11.2
   Glycylleucine + H2O ⇌ Glycine + L-leucine  (cytosol)
   Genes: SPAR40_RS09115 or SPAR40_RS05020

15. Hydrolysis of Glycylphenylalanine (GLYPHEHYc), EC 3.4.11.2
   Glycylphenylalanine + H2O ⇌ Glycine + L-phenylalanine  (cytosol)
   Genes: SPAR40_RS09115 or SPAR40_RS05020

16. Hydrolysis of Prolylglycine (GLYPROPRO1c), EC 3.4.13.18
   Glycylproline + H2O ⇌ Glycine + L-proline  (cytosol)
   Genes: SPAR40_RS09115 or SPAR40_RS05020

17. Hydrolysis of Glycyl-L-tyrosine (GLYTYR1c), EC 3.4.11.23
   Glycyl-L-tyrosine + H2O ⇌ Glycine + L-tyrosine  (cytosol)
   Genes: SPAR40_RS09115 or SPAR40_RS05020

18. Gly-Cys aminopeptidase (AMPTASEGC)
   Gly-Cys + H2O → L-cysteine + Glycine  (cytosol)
   Genes: SPAR40_RS09115 or SPAR40_RS05020

Genes: SPAR40_RS09115, SPAR40_RS05020